One subsystem of AGORA2 Escherichia coli O104 H4 str H112180283, a genome-scale metabolic model of Escherichia coli O104 H4 str H112180283, version 2.01: 12 reactions and 10 genes.

1. 3-methyl-2-oxobutanoate hydroxymethyltransferase, EC 2.1.2.11
   3-methyl-2-oxobutanoate + H2O + 5,10-Methylenetetrahydrofolate -> 2-Dehydropantoate + 5,6,7,8-Tetrahydrofolate  (cytosol)
   Genes: 1038927.7.2089.peg

2. 2-dehydropantoate 2-reductase, EC 1.1.1.169
   2-Dehydropantoate + H+ + NADPH -> NADP+ + (R)-Pantoate  (cytosol)
   Genes: 1038927.7.4531.peg

3. pantothenate synthase, EC 6.3.2.1
   beta-alanine + ATP + (R)-Pantoate -> AMP + H+ + (R)-Pantothenate + Diphosphate  (cytosol)
   Genes: 1038927.7.2088.peg

4. Pantothenate Kinase, EC 2.7.1.33
   ATP + (R)-Pantothenate -> D-4-Phosphopantothenate + ADP + H+  (cytosol)
   Genes: 1038927.7.1870_7.peg

5. Phosphopantothenate-Cysteine Ligase, EC 6.3.2.-, 6.3.2.5
   D-4-Phosphopantothenate + ATP + L-cysteine -> N-((R)-4-Phosphopantothenoyl)-L-cysteine + AMP + H+ + Diphosphate  (cytosol)
   Genes: Escherichia_coli_O104_H4_str_H112180283__.RAST.CDS.830

6. Phosphopantothenoylcysteine Decarboxylase, EC 4.1.1.36
   N-((R)-4-Phosphopantothenoyl)-L-cysteine + H+ -> CO2 + Pantetheine 4-phosphate  (cytosol)
   Genes: 1038927.7.4863.peg

7. Phosphopantetheine Adenylyltransferase (Ec 2.7.7.3)
   ATP + H+ + Pantetheine 4-phosphate -> Dephospho-CoA + Diphosphate  (cytosol)
   Genes: 1038927.7.4858_15.peg

8. Dephospho Coenzyme A Kinase, EC 2.7.1.24
   ATP + Dephospho-CoA -> ADP + CoA + H+  (cytosol)
   Genes: 1038927.7.2056_12.peg

9. ATP:Pantothenate 4-Phosphotransferase, EC 2.7.1.33
   ATP + pantetheine <-> ADP + H+ + Pantetheine 4-phosphate  (cytosol)
   Genes: 1038927.7.1870_7.peg

10. (R)-4-Phosphopantothenate:L-Cysteine Ligase Ec:6.3.2.5
   D-4-Phosphopantothenate + CTP + L-cysteine -> N-((R)-4-Phosphopantothenoyl)-L-cysteine + CMP + H+ + Diphosphate  (cytosol)
   Genes: 1038927.7.4863.peg

11. acyl-carrier protein synthase, EC 2.7.8.7
   apoprotein + CoA -> acyl carrier protein + H+ + adenosine 3,5-bismonophosphate(4-)  (cytosol)
   Genes: Escherichia_coli_O104_H4_str_H112180283__.RAST.CDS.2127

12. [acyl-carrier-protein] phosphodiesterase, EC 3.1.4.14
   acyl carrier protein + H2O -> apoprotein + H+ + Pantetheine 4-phosphate  (cytosol)
   Genes: Escherichia_coli_O104_H4_str_H112180283__.RAST.CDS.5057

Genes: Escherichia_coli_O104_H4_str_H112180283__.RAST.CDS.2127, Escherichia_coli_O104_H4_str_H112180283__.RAST.CDS.5057, 1038927.7.2056_12.peg, 1038927.7.4531.peg, 1038927.7.2089.peg, 1038927.7.2088.peg, 1038927.7.1870_7.peg, 1038927.7.4863.peg, Escherichia_coli_O104_H4_str_H112180283__.RAST.CDS.830, 1038927.7.4858_15.peg

Subsystem: CoA synthesis